One subsystem of AGORA2 Enterococcus faecalis SF350, a genome-scale metabolic model of Enterococcus faecalis SF350, version 2.01: 6 reactions and 6 genes.

reaction | equation | compartment | EC | gene rule | PMID
Ferroxidase | 4 Fe2+ + 4 proton + O2 → 4 Fe3+ + 2 Water | cytosol | 1.16.3.1 | WUG_RS16235 | -
GTP diphosphokinase | ATP + GTP → AMP + Guanosine 3-diphosphate 5-triphosphate + proton | cytosol | 2.7.6.5 | WUG_RS08510 or WUG_RS11210 | -
5-Nucleotidase (dTMP) | Water + NMN → hydrogenphosphate + N-Ribosylnicotinamide | cytosol | 3.1.3.35, 3.1.3.5, 3.1.3.89 | WUG_RS13685 | -
pyrimidine phosphatase | 5-Amino-6-(5-phosphoribitylamino)uracil + Water → 4-(1-D-Ribitylamino)-5-aminouracil + hydrogenphosphate | cytosol | 3.1.3.- | 1169251.3.1471.peg | -
Riboflavin Kinase | ATP + Riboflavin → ADP + FMN + proton | cytosol | 2.7.1.26 | 1169251.3.1713_17_19.peg | -
FMN Adenylyltransferase | ATP + FMN + proton → Flavin adenine dinucleotide oxidized + Diphosphate | cytosol | 2.7.7.2 | 1169251.3.1713_17_19.peg | -

Genes: WUG_RS16235, 1169251.3.1713_17_19.peg, WUG_RS08510, WUG_RS11210, WUG_RS13685, 1169251.3.1471.peg

Subsystem: Vitamin B2 metabolism